Nucleotide salvage pathway in Ligilactobacillus salivarius
Subsystem of Ligilactobacillus_salivarius_MAG_01_testmultiplegenomes (TheMEMOLab/SalmonMicrobialGenomeAtlas_SMGA), a genome-scale metabolic model of Ligilactobacillus salivarius. It holds 4 reactions and 4 genes.

1. Adenine Phosphoribosyltransferase (ADPT), EC 2.4.2.7, 2.4.2.8
   Adenine + 5-Phospho-alpha-D-ribose 1-diphosphate => AMP + Diphosphate  (cytosol)
   Genes: Ligilactobacillus_salivarius_MAG_01__testmultiplegenomes.RAST.CDS.1037

2. Guanine Phosphoribosyltransferase (GUAPRT), EC 2.4.2.22, 2.4.2.7, 2.4.2.8
   Guanine + 5-Phospho-alpha-D-ribose 1-diphosphate => GMP + Diphosphate  (cytosol)
   Genes: Ligilactobacillus_salivarius_MAG_01__testmultiplegenomes.RAST.CDS.874

3. Hypoxanthine Phosphoribosyltransferase (Hypoxanthine) (HXPRT), EC 2.4.2.8
   Hypoxanthine + 5-Phospho-alpha-D-ribose 1-diphosphate => IMP + Diphosphate  (cytosol)
   Genes: Ligilactobacillus_salivarius_MAG_01__testmultiplegenomes.RAST.CDS.874

4. uracil phosphoribosyltransferase (UPPRT), EC 2.4.2.9
   5-Phospho-alpha-D-ribose 1-diphosphate + uracil => Diphosphate + UMP  (cytosol)
   Genes: Ligilactobacillus_salivarius_MAG_01__testmultiplegenomes.RAST.CDS.1460 and Ligilactobacillus_salivarius_MAG_01__testmultiplegenomes.RAST.CDS.557

Genes: Ligilactobacillus_salivarius_MAG_01__testmultiplegenomes.RAST.CDS.1037, Ligilactobacillus_salivarius_MAG_01__testmultiplegenomes.RAST.CDS.874, Ligilactobacillus_salivarius_MAG_01__testmultiplegenomes.RAST.CDS.1460, Ligilactobacillus_salivarius_MAG_01__testmultiplegenomes.RAST.CDS.557